One subsystem of Leptolyngbya_sp.O-77 (paromita98/RECONSTRUCTION-OF-GENOME-SCALE-METABOLIC-MODEL), a genome-scale metabolic model of an organism or community that the file does not name: 14 reactions and 9 genes.

- 4 H+ + UroporphyrinogenIII → 4 CO2 + CoproporphyrinogenIII in the cytosol. Uroporphyrinogen-III carboxy-lyase (EC 4.1.1.37), encoded by NZ_AP017367_1_4700643_4699639.
- 2 H+ + O2 + CoproporphyrinogenIII → 2 H2O + 2 CO2 + ProtoporphyrinogenIX in the cytosol. Coproporphyrinogen:oxygen oxidoreductase(decarboxylating) (EC 1.3.3.3), encoded by NZ_AP017367_1_1758722_1759717.
- 3 O2 + 2 ProtoporphyrinogenIX → 6 H2O + 2 Protoporphyrin in the cytosol. Protoporphyrinogen-IX:oxygen oxidoreductase (EC 1.3.3.4), encoded by NZ_AP017367_1_3867173_3866631.
- H2O + ATP + Protoporphyrin + Mg ⇌ Phosphate + 3 H+ + ADP + Mg-protoporphyrin IX in the cytosol. Magnesium-protoporphyrin IX chelatase (EC 6.6.1.1), encoded by NZ_AP017367_1_2842507_2846481 and NZ_AP017367_1_2999441_2998383 and NZ_AP017367_1_3872580_3874631.
- S-Adenosyl-L-methionine + Mg-protoporphyrin IX ⇌ S-Adenosyl-homocysteine + Mg-Protoporphyrin IX 13-monomethyl ester in the cytosol. S-adenosyl-L-methionine:magnesium-protoporphyrin-IX O-methyltransferase (EC 2.1.1.11), encoded by NZ_AP017367_1_1120537_1119866.
- H+ + O2 + NADPH + Mg-Protoporphyrin IX 13-monomethyl ester → H2O + NADP + 13(1)-Hydroxy-Mg-protoporphyrin IX 13-monomethyl ester in the cytosol. magnesium-protoporphyrin-IX 13-monomethyl ester,NADPH:oxygen oxidoreductase (hydroxylating) (EC 1.14.13.81), encoded by NZ_AP017367_1_4112766_4113797.
- H+ + O2 + NADPH + 13(1)-Hydroxy-Mg-protoporphyrin IX 13-monomethyl ester → 2 H2O + NADP + 13(1)-Oxo-Mg-protoporphyrin IX 13-monomethyl ester in the cytosol. magnesium-protoporphyrin-IX 13-monomethyl ester,NADPH:oxygen oxidoreductase (hydroxylating) (EC 1.14.13.81), encoded by NZ_AP017367_1_4112766_4113797.
- O2 + NADPH + 13(1)-Oxo-Mg-protoporphyrin IX 13-monomethyl ester → 2 H2O + NADP + Divinylprotochlorophyllide in the cytosol. magnesium-protoporphyrin-IX 13-monomethyl ester,NADPH:oxygen oxidoreductase (hydroxylating) (EC 1.14.13.81), encoded by NZ_AP017367_1_4112766_4113797.
- NADP + Divinyl chlorophyllide a ⇌ H+ + NADPH + Divinylprotochlorophyllide in the cytosol. chlorophyllide-a:NADP+ 7,8-oxidoreductase (EC 1.3.1.33), encoded by NZ_AP017367_1_1282420_1283382.
- 1.5 O2 + ProtoporphyrinogenIX → 3 H2O + Protoporphyrin in the cytosol. protoporphyrinogen oxidase (aerobic) (EC 1.3.3.4), encoded by NZ_AP017367_1_3867173_3866631.
- 3 Fumarate + ProtoporphyrinogenIX → 3 Succinate + Protoporphyrin in the cytosol. protoporphyrinogen oxidase (anaerobic) (EC 1.3.3.4), encoded by NZ_AP017367_1_3867173_3866631.
- 2 H+ + 2 O2 + CoproporphyrinogenIII → 2 CO2 + 2 H2O2 + ProtoporphyrinogenIX in the cytosol. coproporphyrinogen oxidase (EC 1.3.3.3), encoded by NZ_AP017367_1_1758722_1759717.
- NADP + Chlorophyllide ⇌ H+ + NADPH + Protochlorophyllide in the cytosol. Chlorophyllide-a:NADP+ 7,8-oxidoreductase (EC 1.3.1.33), encoded by NZ_AP017367_1_1282420_1283382.
- 4 H+ + UroporphyrinogenI → 4 CO2 + CoproporphyrinogenI in the cytosol. Uroporphyrinogen I carboxy-lyase (EC 4.1.1.37), encoded by NZ_AP017367_1_4700643_4699639.

Subsystem: 3,8-divinyl-chlorophyllide a biosynthesis I (aerobic, light-dependent)